iCN718 strain model 470.1345: Lysine biosynthesis
Organism: Acinetobacter baumannii strain 470.1345
11 reactions and 14 genes.

1. Succinyldiaminopimelate transaminase (SDPTA), EC 2.6.1.17
   2-Oxoglutarate + N-Succinyl-LL-2,6-diaminoheptanedioate ⇌ L-Glutamate + N-Succinyl-2-L-amino-6-oxoheptanedioate  (cytosol)
   Genes: ABAYE2181

2. Succinyl-diaminopimelate desuccinylase (SDPDS), EC 3.5.1.18
   H2O + N-Succinyl-LL-2,6-diaminoheptanedioate → LL-2,6-Diaminoheptanedioate + Succinate  (cytosol)
   Genes: ABAYE0676

3. Diaminopimelate epimerase (DAPE), EC 5.1.1.7
   LL-2,6-Diaminoheptanedioate ⇌ Meso-2,6-Diaminoheptanedioate  (cytosol)
   Genes: ABAYE0861

4. Diaminopimelate decarboxylase (DAPDC), EC 4.1.1.20
   Meso-2,6-Diaminoheptanedioate + H+ → CO2 + L-Lysine  (cytosol)
   Genes: ABAYE0860

5. Lysyl-tRNA synthetase (LYSTRS), EC 6.1.1.6
   ATP C10H12N5O13P3 + L-Lysine + TRNA(Lys) → AMP C10H12N5O7P + L-Lysine-tRNA (Lys) + Diphosphate  (cytosol)
   Genes: ABAYE0854 or ABAYE2794

6. Dihydrodipicolinate synthase (DHDPS)
   L-Aspartate 4-semialdehyde + Pyruvate → 2,3-Dihydrodipicolinate + 2 H2O + H+  (cytosol)
   Genes: ABAYE0058 or ABAYE2388 or ABAYE2878 or ABAYE3671

7. Dihydrodipicolinate reductase (NADH) reversible (DHDPRx_r), EC 1.3.1.26
   2,3-Dihydrodipicolinate + H+ + NADH → NAD+ + 2,3,4,5-Tetrahydrodipicolinate  (cytosol)
   Genes: ABAYE0036

8. Tetrahydrodipicolinate succinylase (THDPS), EC 2.3.1.117
   H2O + Succinyl-CoA + 2,3,4,5-Tetrahydrodipicolinate → CoA + N-Succinyl-2-L-amino-6-oxoheptanedioate  (cytosol)
   Genes: ABAYE0923

9. Dihydrodipicolinate reductase (NADPH) (DHDPRy), EC 1.3.1.26
   2,3-Dihydrodipicolinate + H+ + NADPH → NADP+ + 2,3,4,5-Tetrahydrodipicolinate  (cytosol)
   Genes: ABAYE0036

10. Homoserine dehydrogenase  NADH   irreversible (HSDxi), EC 1.1.1.3
   L-Aspartate 4-semialdehyde + H+ + NADH ⇌ L-Homoserine + NAD+  (cytosol)
   Genes: ABAYE1937 or ABAYE3530

11. Homoserine dehydrogenase (NADPH) (HSDy), EC 1.1.1.3
   L-Homoserine + NADP+ ⇌ L-Aspartate 4-semialdehyde + H+ + NADPH  (cytosol)
   Genes: ABAYE1937 or ABAYE3530

Genes: ABAYE0058, ABAYE2388, ABAYE2878, ABAYE3671, ABAYE0036, ABAYE0923, ABAYE2181, ABAYE0676, ABAYE0861, ABAYE0860, ABAYE0854, ABAYE2794, ABAYE1937, ABAYE3530